factor 430 biosynthesis in an organism or community that the file does not name
Subsystem of filtered-Reactions.tbl (DriesClose/Validation-PaRMMoSaHN), a genome-scale metabolic model of an organism or community that the file does not name. It holds 3 reactions and 1 gene.

1. S-Adenosyl-L-methionine:uroporphyrin-III C-methyltransferase (rxn02287_c0), EC 2.1.1.107
   2 S-Adenosyl-L-methionine + UroporphyrinogenIII <-> H+ + 2 S-Adenosyl-homocysteine + Precorrin 2  (cytosol)
   Genes: EGBHEG_20125

2. S-adenosyl-L-methionine:uroporphyrinogen-III C-methyltransferase (rxn05005_c0), EC 2.1.1.107
   S-Adenosyl-L-methionine + UroporphyrinogenIII <-> H+ + S-Adenosyl-homocysteine + Precorrin 1  (cytosol)
   Genes: EGBHEG_20125

3. S-adenosyl-L-methionine:precorrin-1 C-methyltransferase (rxn05006_c0), EC 2.1.1.107
   S-Adenosyl-L-methionine + Precorrin 1 <-> S-Adenosyl-homocysteine + Precorrin 2  (cytosol)
   Genes: EGBHEG_20125